Pathway: Terpenoid backbone biosynthesis - Oceanimonas sp. AH20CE76
KEGG pathway ocj00900
Organism: Oceanimonas sp. AH20CE76 (Prokaryotes > Bacteria > other Gammaproteobacteria > Oceanimonas)
Derived from the reference map by orthology, which does not show that the pathway is active here.
Only part of this genome's gene assignments is listed here.
Class: Metabolism > Metabolism of terpenoids and polyketides

[C10-C20 isoprenoid biosynthesis, bacteria (module M00364, partly present)]
1. Dimethylallyl diphosphate + Isopentenyl diphosphate => Geranyl diphosphate. Dimethylallyl diphosphate + Isopentenyl diphosphate <=> Diphosphate + Geranyl diphosphate (R01658, EC 2.5.1.1). Catalysed by farnesyl diphosphate synthase: ispA (N2M06_11915).
2. Geranyl diphosphate + Isopentenyl diphosphate => trans,trans-Farnesyl diphosphate. Geranyl diphosphate + Isopentenyl diphosphate <=> Diphosphate + trans,trans-Farnesyl diphosphate (R02003, EC 2.5.1.10). Catalysed by farnesyl diphosphate synthase: ispA.
3. trans,trans-Farnesyl diphosphate + Isopentenyl diphosphate => Geranylgeranyl diphosphate. Reaction R02061.

[Further reactions]
Acetyl-CoA <=> Acetoacetyl-CoA. 2 Acetyl-CoA <=> CoA + Acetoacetyl-CoA (R00238, EC 2.3.1.9). Catalysed by acetyl-CoA C-acetyltransferase: N2M06_03390.
1-Deoxy-D-xylulose 5-phosphate => 2-C-Methyl-D-erythritol 4-phosphate. 2-C-Methyl-D-erythritol 4-phosphate + NADP+ <=> 1-Deoxy-D-xylulose 5-phosphate + NADPH + H+ (R05688, EC 1.1.1.267). Catalysed by 1-deoxy-D-xylulose-5-phosphate reductoisomerase: ispC (N2M06_10900).
2-C-Methyl-D-erythritol 2,4-cyclodiphosphate => 1-Hydroxy-2-methyl-2-butenyl 4-diphosphate. 2-C-Methyl-D-erythritol 2,4-cyclodiphosphate + 2 Reduced ferredoxin <=> 1-Hydroxy-2-methyl-2-butenyl 4-diphosphate + H2O + 2 Oxidized ferredoxin (R08689, EC 1.17.7.1). Catalysed by (E)-4-hydroxy-3-methylbut-2-enyl-diphosphate synthase: ispG (N2M06_11220).
2-C-Methyl-D-erythritol 2,4-cyclodiphosphate => 1-Hydroxy-2-methyl-2-butenyl 4-diphosphate. 1-Hydroxy-2-methyl-2-butenyl 4-diphosphate + H2O + Oxidized flavodoxin <=> 2-C-Methyl-D-erythritol 2,4-cyclodiphosphate + Reduced flavodoxin (R10859, EC 1.17.7.3). Catalysed by (E)-4-hydroxy-3-methylbut-2-enyl-diphosphate synthase: ispG.
trans,trans-Farnesyl diphosphate => di-trans,poly-cis-Undecaprenyl diphosphate. trans,trans-Farnesyl diphosphate + 8 Isopentenyl diphosphate <=> di-trans,poly-cis-Undecaprenyl diphosphate + 8 Diphosphate (R06447, EC 2.5.1.31). Catalysed by undecaprenyl diphosphate synthase: uppS (N2M06_10910).
trans,trans-Farnesyl diphosphate => all-trans-Octaprenyl diphosphate. trans,trans-Farnesyl diphosphate + 5 Isopentenyl diphosphate <=> all-trans-Octaprenyl diphosphate + 5 Diphosphate (R09248, EC 2.5.1.90). Catalysed by octaprenyl-diphosphate synthase: ispB (N2M06_12550).
